Lactobacillus reuteri strain 105n (Tjmoutinho/Lactobacillus), a genome-scale metabolic model of Limosilactobacillus reuteri: subsystems with one or two reactions
The model file names no subsystems; reactions are grouped by the subsystem or pathway that their identifiers have in BiGG, VMH, KEGG or MetaCyc, so a group may be only a fragment of its pathway.

1. beta-D-Galactosyl-1,4-beta-D-glucosylceramide galactohydrolase, EC 3.2.1.23
   H2O + LacCer ⇌ Galactose + Glucocerebroside  (cytosol)
   Genes: 1598_._340_._peg_._1234 or 1598_._340_._peg_._1236
2. beta-D-Galactosyl-1,4-beta-D-glucosylceramide galactohydrolase, EC 3.2.1.23
   H2O + LacCer ⇌ beta D-Galactose + Glucocerebroside  (cytosol)
   Genes: 1598_._340_._peg_._1234 or 1598_._340_._peg_._1236
Subsystem: Sphingolipid metabolism

1. Isochorismate pyruvate-hydrolase, EC 3.3.2.1
   H2O + Isochorismate → Pyruvate + 2,3-Dihydroxy-2,3-dihydrobenzoate  (cytosol)
   Genes: 1598_._340_._peg_._887
Subsystem: Biosynthesis of siderophore group nonribosomal peptides

1. (S)-3-Hydroxybutanoyl-CoA:NADP+ oxidoreductase, EC 1.1.1.157
   NADP + (S)-3-Hydroxybutyryl-CoA ⇌ NADPH + H+ + Acetoacetyl-CoA  (cytosol)
   Genes: 1598_._340_._peg_._1034 or 1598_._340_._peg_._1034
2. 4-Carboxymuconolactone carboxy-lyase, EC 4.1.1.44
   H+ + 4-Carboxymuconolactone → CO2 + 3-oxoadipate-enol-lactone  (cytosol)
   Genes: 1598_._340_._peg_._1503
Subsystem: Benzoate degradation

1. trans-2-Methyl-5-isopropylhexa-2,5-dienal dehydrogenase, EC 1.2.1.-
   H2O + NAD + trans-2-Methyl-5-isopropylhexa-2,5-dienal ⇌ NADH + 2 H+ + trans-2-Methyl-5-isopropylhexa-2,5-dienoic acid  (cytosol)
   Genes: 1598_._340_._peg_._1804
2. cis-2-Methyl-5-isopropylhexa-2,5-dienal dehydrogenase, EC 1.2.1.-
   H2O + NAD + cis-2-Methyl-5-isopropylhexa-2,5-dienal ⇌ NADH + 2 H+ + cis-2-Methyl-5-isopropylhexa-2,5-dienoic acid  (cytosol)
   Genes: 1598_._340_._peg_._1804
Subsystem: Limonene and pinene degradation

1. S-ribosylhomocysteine lyase, EC 4.4.1.21
   S-Ribosylhomocysteine → Homocysteine + 4-5-dihydroxy-2-3-pentanedione  (cytosol)
   Genes: 1598_._340_._peg_._211
Subsystem: S-adenosyl-L-methionine cycle I

1. diphosphate phosphohydrolase, EC 3.6.1.1
   H2O + PPi → 2 Phosphate + H+  (cytosol)
   Genes: 1598_._340_._peg_._97
Subsystem: (aminomethyl)phosphonate degradation

1. CTP:ethanolamine-phosphate cytidylyltransferase, EC 2.7.7.14
   CTP + Ciliatine ⇌ PPi + H+ + CMPciliatine  (cytosol)
   Genes: 1598_._340_._peg_._191
Subsystem: Phosphonate and phosphinate metabolism

1. galactarate hydro-lyase (5-dehydro-4-deoxy-D-glucarate-forming), EC 4.2.1.42
   D-Mucic acid → H2O + 5-Dehydro-4-deoxy-D-glucarate  (cytosol)
   Genes: 1598_._340_._peg_._1340 or 1598_._340_._peg_._1353 or 1598_._340_._peg_._1567
2. rxn07493, EC 2.7.7.-, 2.7.7.69
   Phosphate + H+ + GDP-L-galactose ⇌ GDP + L-Galactose 1-phosphate  (cytosol)
   Genes: 1598_._340_._peg_._79
Subsystem: Ascorbate and aldarate metabolism

1. ATP:acetate phosphotransferase, EC 2.7.2.1, 2.7.2.15
   ATP + Acetate ⇌ ADP + Acetylphosphate  (cytosol)
   Genes: 1598_._340_._peg_._1650
2. acetyl-CoA:phosphate acetyltransferase, EC 2.3.1.8
   Phosphate + Acetyl-CoA ⇌ CoA + Acetylphosphate  (cytosol)
   Genes: 1598_._340_._peg_._1197
Subsystem: Taurine and hypotaurine metabolism

1. 1D-myo-Inositol 1-phosphate phosphohydrolase, EC 3.1.3.25
   H2O + Inositol 1-phosphate → Phosphate + L-Inositol  (cytosol)
   Genes: 1598_._340_._peg_._1789
2. 1D-myo-Inositol 4-phosphate phosphohydrolase, EC 3.1.3.25
   H2O + Inositol 4-phosphate → Phosphate + L-Inositol  (cytosol)
   Genes: 1598_._340_._peg_._1789
Subsystem: Inositol phosphate metabolism

1. N-(D-1-carboxyethyl)-beta-alanine:NAD+ oxidoreductase (beta-alanine-forming), EC 1.5.1.26
   H2O + NAD + beta-Alanopine ⇌ NADH + Pyruvate + H+ + beta-Alanine  (cytosol)
   Genes: 1598_._340_._peg_._82
Subsystem: pyruvate fermentation to opines

1. L-Citrulline N5-carbamoyldihydrolase, EC 3.5.1.20
   H2O + 2 H+ + Citrulline ⇌ CO2 + NH3 + Ornithine  (cytosol)
   Genes: 1598_._340_._peg_._43
Subsystem: L-proline biosynthesis II (from arginine)

1. rxn07312, EC 2.1.1.41
   S-Adenosyl-L-methionine + Cycloartenol ⇌ S-Adenosyl-homocysteine + H+ + 24-Methylenecycloartanol  (cytosol)
   Genes: 1598_._340_._peg_._81
2. S-Adenosyl-L-methionine:zymosterol C-methyltransferase, EC 2.1.1.41
   S-Adenosyl-L-methionine + Zymosterol ⇌ S-Adenosyl-homocysteine + H+ + Fecosterol  (cytosol)
   Genes: 1598_._340_._peg_._81
Subsystem: Steroid biosynthesis

1. sucrose:sucrose 1'-beta-D-fructosyltransferase, EC 2.4.1.99
   2 Sucrose ⇌ D-Glucose + 1F-beta-D-Fructosylsucrose  (cytosol)
   Genes: 1598_._340_._peg_._577
Subsystem: fructan biosynthesis

1. glycerol transport in/out via diffusion reversible
   Glycerol [cytosol] ⇌ Glycerol [extracellular]
   Genes: 1598_._340_._peg_._317
Subsystem: glycerol degradation I

1. ATP:3'-dephospho-CoA 5-triphosphoribosyltransferase, EC 2.4.2.52, 2.7.8.25
   ATP + Dephospho-CoA ⇌ Adenine + 2'-(5''-triphosphoribosyl)-3'-dephospho-CoA  (cytosol)
   Genes: 1598_._340_._peg_._1136
Subsystem: citrate lyase activation

1. rxn03762, EC 2.5.1.66
   L-Arginine + Glyceraldehyde3-phosphate ⇌ Phosphate + H+ + L-N2-(2-Carboxyethyl)arginine  (cytosol)
   Genes: 1598_._340_._peg_._1122 or 1598_._340_._peg_._846
Subsystem: Clavulanic acid biosynthesis

1. Sedoheptulose 1,7-bisphosphate D-glyceraldehyde-3-phosphate-lyase, EC 4.1.2.-, 4.1.2.13
   Sedoheptulose 1,7-bisphosphate ⇌ Glycerone-phosphate + D-Erythrose4-phosphate  (cytosol)
   Genes: 1598_._340_._peg_._855
2. D-fructose-6-phosphate D-erythrose-4-phosphate-lyase (adding phosphate; acetyl-phosphate-forming), EC 4.1.2.22
   Phosphate + D-fructose-6-phosphate → H2O + Acetylphosphate + D-Erythrose4-phosphate  (cytosol)
   Genes: 1598_._340_._peg_._310
Subsystem: Carbon fixation in photosynthetic organisms

1. Acylamide aminohydrolase, EC 3.5.1.4
   H2O + Benzamide → NH3 + Benzoate  (cytosol)
   Genes: 1598_._340_._peg_._1292
Subsystem: Aminobenzoate degradation

1. (S)-3-Hydroxybutanoyl-CoA:NADP+ oxidoreductase, EC 1.1.1.157, 1.1.1.36
   NADP + 3-Hydroxybutanoyl-CoA ⇌ NADPH + 2 H+ + Acetoacetyl-CoA  (cytosol)
   Genes: 1598_._340_._peg_._1034
Subsystem: acetyl-CoA fermentation to butanoate II

1. acetyl-CoA:acetoacetyl-CoA C-acetyltransferase (thioester-hydrolysing, carboxymethyl-forming), EC 2.3.3.10, 4.1.3.5
   H2O + Acetyl-CoA + Acetoacetyl-CoA → CoA + H+ + HMG-CoA  (cytosol)
   Genes: 1598_._340_._peg_._1113 or 1598_._340_._peg_._1760
Subsystem: Synthesis and degradation of ketone bodies

1. D-glucose transport in via proton symport
   D-Glucose [extracellular] + H+ [extracellular] ⇌ D-Glucose [cytosol] + H+ [cytosol]
   Genes: 1598_._340_._peg_._1189
Subsystem: 1,3-propanediol biosynthesis (engineered)

1. rxn07261, EC 2.7.8.1
   CMP + 2 H+ + Plasmenylethanolamine ⇌ CDPethanolamine + 1-Alkenyl-2-acylglycerol  (cytosol)
   Genes: 1598_._340_._peg_._1834
2. CDPethanolamine:1-alkyl-2-acylglycerol ethanolaminephosphotransferase, EC 2.7.8.1
   CDPethanolamine + 1-Alkyl-2-acylglycerol ⇌ CMP + 2 H+ + 1-Alkyl-2-acylglycerophosphoethanolamine  (cytosol)
   Genes: 1598_._340_._peg_._1834
Subsystem: Ether lipid metabolism

1. ATP:lipoate adenylyltransferase, EC 2.7.7.63
   ATP + Lipoate ⇌ PPi + Lipoyl-AMP  (cytosol)
   Genes: 1598_._340_._peg_._303
Subsystem: Lipoic acid metabolism

1. UDP galactose:undecaprenyl-phosphate galactose phosphotransferase, EC 2.7.8.6
   UDP-galactose + Undecaprenylphosphate ⇌ UMP + alpha-D-Galactosyl-diphosphoundecaprenol  (cytosol)
   Genes: 1598_._340_._peg_._1090 or 1598_._340_._peg_._2010
Subsystem: succinoglycan biosynthesis

1. GTP 7,8-8,9-dihydrolase, EC 3.5.4.16
   H2O + GTP → Formate + H+ + 7,8-Dihydroneopterin 3'-triphosphate  (cytosol)
   Genes: 1598_._340_._peg_._133
2. 1,4-dihydroxy-2-naphthoate octaprenyltransferase, EC 2.5.1.74
   1-4-Dihydroxy-2-naphthoate + Farnesylfarnesylgeraniol → CO2 + PPi + 2-Demethylmenaquinol 8  (cytosol)
Subsystem: superpathway of chorismate metabolism

1. rxn03921, EC 1.2.1.-
   H2O + NAD + 1-Hydroxy-2-naphthaldehyde ⇌ NADH + 2 H+ + 1-Hydroxy-2-naphthoate  (cytosol)
   Genes: 1598_._340_._peg_._1804
2. 2-formylbenzoate:NAD+ oxidoreductase, EC 1.2.1.78
   H2O + NAD + o-Formylbenzoic acid ⇌ NADH + 2 H+ + Phthalate  (cytosol)
   Genes: 1598_._340_._peg_._1804
Subsystem: Polycyclic aromatic hydrocarbon degradation

1. 6-Amino-2-oxohexanoate cyclation
   2-Oxo-6-aminocaproate → H2O + H+ + delta1-Piperideine-2-carboxylate  (cytosol)
2. N2-(D-1-carboxylethyl)-L-lysine:NADP+ oxidoreductase (L-lysine-forming), EC 1.5.1.16
   H2O + NADP + Lysopine ⇌ NADPH + Pyruvate + L-Lysine + H+  (cytosol)
   Genes: 1598_._340_._peg_._1289 or 1598_._340_._peg_._1434
Subsystem: Lysine degradation

1. trans-3-Chloro-2-propene-1-ol:NAD+ oxidoreductase, EC 1.1.1.1
   NAD + trans-3-Chloro-2-propene-1-ol ⇌ NADH + H+ + 3-Chloroallyl aldehyde  (cytosol)
   Genes: 1598_._340_._peg_._1267 or 1598_._340_._peg_._214 or 1598_._340_._peg_._5 or 1598_._340_._peg_._700
2. cis-3-Chloro-2-propene-1-ol:NAD+ oxidoreductase, EC 1.1.1.1
   NAD + cis-3-Chloro-2-propene-1-ol ⇌ NADH + H+ + cis-3-Chloroallyl aldehyde  (cytosol)
   Genes: 1598_._340_._peg_._1267 or 1598_._340_._peg_._214 or 1598_._340_._peg_._5 or 1598_._340_._peg_._700
Subsystem: Chloroalkane and chloroalkene degradation

1. 5-O-(1-Carboxyvinyl)-3-phosphoshikimate phosphate-lyase (chorismate-forming), EC 4.2.3.5
   5-O--1-Carboxyvinyl-3-phosphoshikimate → Phosphate + Chorismate  (cytosol)
   Genes: 1598_._340_._peg_._1923
Subsystem: Phenylalanine, tyrosine and tryptophan biosynthesis

1. S-Adenosyl-L-methionine:5,7,4'-trihydroxyflavone 4'-O-methyltransferase, EC 2.1.1.75
   S-Adenosyl-L-methionine + Apigenin ⇌ S-Adenosyl-homocysteine + H+ + Acacetin  (cytosol)
   Genes: 1598_._340_._peg_._1008
Subsystem: Flavone and flavonol biosynthesis

1. Farnesyl diphosphate:Isopentenyl diphosphate farnesyl cistransferase, EC 2.5.1.-
   Isopentenyldiphosphate + Farnesyldiphosphate → PPi + H+ + trans,trans,cis-Geranylgeranyl diphosphate  (cytosol)
   Genes: 1598_._340_._peg_._603
Subsystem: rubber biosynthesis

1. beta-alanyl-CoA ammonia-lyase (acryloyl-CoA-forming), EC 4.3.1.6
   beta-Alanyl-CoA ⇌ NH3 + Acrylyl-CoA  (cytosol)
   Genes: 1598_._340_._peg_._45
2. L-aspartate 1-carboxy-lyase (beta-alanine-forming), EC 4.1.1.11, 4.1.1.15
   L-Aspartate + H+ → CO2 + beta-Alanine  (cytosol)
   Genes: 1598_._340_._peg_._1586
Subsystem: beta-Alanine metabolism

1. nitrite:NADP+ oxidoreductase, EC 1.7.1.2, 1.7.1.3
   H2O + NADP + Nitrite ⇌ NADPH + H+ + Nitrate  (cytosol)
   Genes: 1598_._340_._peg_._1391
Subsystem: Nitrogen metabolism

1. dimethylallyl-diphosphate:leachianone-G 2''-dimethylallyltransferase, EC 2.5.1.71
   DMAPP + Leachianone G ⇌ PPi + H+ + Sophoraflavanone G  (cytosol)
   Genes: 1598_._340_._peg_._159
Subsystem: sophoraflavanone G biosynthesis

1. rxn11040, EC 1.1.1.343, 1.1.1.44
   NAD + 6-Phospho-D-gluconate ⇌ NADH + CO2 + D-Ribulose5-phosphate  (cytosol)
   Genes: 1598_._340_._peg_._331
Subsystem: heterolactic fermentation

1. F(1)-ATPase, EC 3.6.3.14, 7.1.2.2
   ADP [cytosol] + Phosphate [cytosol] + 4 H+ [extracellular] ⇌ H2O [cytosol] + ATP [cytosol] + 3 H+ [cytosol]
   Genes: 1598_._340_._peg_._1125 and 1598_._340_._peg_._1126 and 1598_._340_._peg_._1127 and 1598_._340_._peg_._1128
Subsystem: ATP biosynthesis

1. alanine racemase, EC 5.1.1.1
   L-Alanine ⇌ D-Alanine  (cytosol)
   Genes: 1598_._340_._peg_._870 or (1598_._340_._peg_._1663 or 1598_._340_._peg_._575)
2. D-AlanineD-Alanine ligase (ADP-forming), EC 6.3.2.4
   ATP + 2 D-Alanine → ADP + Phosphate + H+ + Ala-Ala  (cytosol)
Subsystem: D-Alanine metabolism

1. (S)-malate hydro-lyase (fumarate-forming), EC 4.2.1.2
   L-Malate ⇌ H2O + Fumarate  (cytosol)
   Genes: 1598_._340_._peg_._9
Subsystem: Citrate cycle (TCA cycle)

1. CTP:3-deoxy-D-manno-octulosonate cytidylyltransferase, EC 2.7.7.38
   CTP + KDO → PPi + H+ + CMP-KDO  (cytosol)
   Genes: 1598_._340_._peg_._604
Subsystem: Lipopolysaccharide biosynthesis

1. D-lactate dehydrogenase, EC 1.1.-.-, 1.1.2.4, 1.1.5.-
   D-Lactate + Ubiquinone-8 → Pyruvate + Ubiquinol-8  (cytosol)
   Genes: 1598_._340_._peg_._1414 or 1598_._340_._peg_._1753 or 1598_._340_._peg_._258 or 1598_._340_._peg_._316
Subsystem: superpathway of methylglyoxal degradation

1. dihydronicotinamide adenine dinucleotide-coenzyme Q reductase, EC 1.6.5.2, 1.6.5.3, 1.6.5.9
   NADH + H+ + Ubiquinone-8 → NAD + Ubiquinol-8  (cytosol)
   Genes: 1598_._340_._peg_._1599
Subsystem: aerobic respiration I (cytochrome c)

1. 2'-hydroxybiphenyl-2-sulfinate sulfohydrolase, EC 3.13.1.3
   H2O + 2'-Hydroxybiphenyl-2-sulfinate ⇌ Sulfite + 2-Biphenylol  (cytosol)
   Genes: 1598_._340_._peg_._1376
Subsystem: dibenzothiophene desulfurization

1. 3-Ketolactose galactohydrolase, EC 3.2.1.23
   H2O + 3-Ketolactose ⇌ beta-D-Glucose + 3-Keto-beta-D-galactose  (cytosol)
   Genes: 1598_._340_._peg_._1234 or 1598_._340_._peg_._1236
Subsystem: lactose degradation II

1. (3S)-3-Hydroxyacyl-CoA:NAD+ oxidoreductase, EC 1.1.1.35
   NAD + (Hydroxymethylphenyl)succinyl-CoA ⇌ NADH + H+ + Benzoylsuccinyl-CoA  (cytosol)
   Genes: 1598_._340_._peg_._1034
Subsystem: Toluene degradation

1. violaxanthin-neoxanthin isomerase (epoxide-opening), EC 5.3.99.9
   Violaxanthin ⇌ Neoxanthin  (cytosol)
   Genes: 1598_._340_._peg_._584 or 1598_._340_._peg_._985
2. violaxanthin-neoxanthin isomerase (epoxide-opening), EC 5.3.99.9
   9'-cis-Neoxanthin ⇌ 9-cis-Violaxanthin  (cytosol)
   Genes: 1598_._340_._peg_._584 or 1598_._340_._peg_._985
Subsystem: Carotenoid biosynthesis

1. (Z)-phenylacetaldehyde-oxime hydro-lyase, EC 4.99.1.7
   (Z)-Phenylacetaldehyde oxime ⇌ H2O + Benzyl cyanide  (cytosol)
   Genes: 1598_._340_._peg_._870
Subsystem: Cyanoamino acid metabolism

1. Trichloroethanol:NAD+ oxidoreductase, EC 1.1.1.1
   NADH + H+ + Chloral hydrate ⇌ H2O + NAD + Trichloroethanol  (cytosol)
   Genes: 1598_._340_._peg_._1267 or 1598_._340_._peg_._214 or 1598_._340_._peg_._5 or 1598_._340_._peg_._700
Subsystem: Metabolism of xenobiotics by cytochrome P450

1. CMP-N-acetylneuraminate:alpha-N-acetylneuraminyl-2,3-beta-D-galactoside alpha-2,8-N-acetylneuraminyltransferase, EC 2.4.99.8
   CMP-N-acetylneuraminate + GM3 ⇌ CMP + H+ + GD3  (cytosol)
   Genes: 1598_._340_._peg_._2184
2. D-Galactosyl-N-acetyl-D-galactosaminyl-(N-acetylneuraminyl)-D- galactosyl-D-glucosylceramide galactohydrolase, EC 3.2.1.23
   H2O + GM1 ⇌ Galactose + GM2  (cytosol)
   Genes: 1598_._340_._peg_._1234 or 1598_._340_._peg_._1236
Subsystem: Glycosphingolipid biosynthesis - ganglio series

1. 2-Isopentenyl-diphosphate:ATP delta2-isopentenyltransferase, EC 2.5.1.-, 2.5.1.112
   ATP + DMAPP ⇌ PPi + H+ + Isopentenyl-ATP  (cytosol)
   Genes: 1598_._340_._peg_._130
2. 2-Isopentenyl-diphosphate:ADP delta2-isopentenyltransferase, EC 2.5.1.-, 2.5.1.112
   ADP + DMAPP ⇌ PPi + H+ + Isopentenyl-ADP  (cytosol)
   Genes: 1598_._340_._peg_._130
Subsystem: Zeatin biosynthesis

1. rxn04658, EC 1.2.1.-
   NADPH + H+ + N2-Acetyl-L-aminoadipyl-delta-phosphate → NADP + Phosphate + N2-Acetyl-L-aminoadipate semialdehyde  (cytosol)
   Genes: 1598_._340_._peg_._1804
Subsystem: L-lysine biosynthesis V

1. (2E,6E)-farnesyl-diphosphate lyase [(3E,6E)-alpha-farnesene-forming], EC 4.2.3.46
   Farnesyldiphosphate ⇌ PPi + H+ + alpha-Farnesene  (cytosol)
   Genes: 1598_._340_._peg_._1923
Subsystem: Sesquiterpenoid and triterpenoid biosynthesis

1. 5-fluorouridine monophosphate:diphosphate phospho-alpha-D-ribosyl-transferase, EC 2.4.2.10
   PRPP + 5-FU ⇌ PPi + 5-Fluorouridine monophosphate  (cytosol)
   Genes: 1598_._340_._peg_._990
2. 5'-deoxy-5-fluorocytidine aminohydrolase, EC 3.5.4.5
   H2O + H+ + 5'-Deoxy-5-fluorocytidine ⇌ NH3 + Doxifluridine  (cytosol)
   Genes: 1598_._340_._peg_._2181 or 1598_._340_._peg_._236 or 1598_._340_._peg_._237
Subsystem: Drug metabolism - other enzymes

1. AMID5, EC 3.5.1.4
   H2O + Acrylamide → NH3 + Acrylate  (cytosol)
   Genes: 1598_._340_._peg_._1292
Subsystem: Styrene degradation

1. methyloxaloacetate carboxy-lyase (2-oxobutanoate-forming), EC 4.1.1.3
   CO2 + 2-Oxobutyrate ⇌ H+ + Methyloxaloacetate  (cytosol)
   Genes: 1598_._340_._peg_._1977
Subsystem: C5-Branched dibasic acid metabolism

1. 3,4-Dihydroxyphenylethyleneglycol:NAD+ oxidoreductase, EC 1.1.1.1
   NAD + 3,4-Dihydroxyphenylethyleneglycol ⇌ NADH + H+ + 3,4-Dihydroxymandelaldehyde  (cytosol)
   Genes: 1598_._340_._peg_._1267 or 1598_._340_._peg_._214 or 1598_._340_._peg_._5 or 1598_._340_._peg_._700
Subsystem: Tyrosine metabolism

1. ATP:Sedoheptulose 7-phosphate 1-phosphotransferase, EC 2.7.1.11
   ATP + Sedoheptulose7-phosphate ⇌ ADP + H+ + Sedoheptulose 1,7-bisphosphate  (cytosol)
   Genes: 1598_._340_._peg_._143 or 1598_._340_._peg_._702
Subsystem: sedoheptulose bisphosphate bypass

1. D-glucose-6-phosphate:NADP+ 1-oxidoreductase, EC 1.1.1.363, 1.1.1.49
   NADP + D-glucose-6-phosphate ⇌ NADPH + H+ + 6-phospho-D-glucono-1-5-lactone  (cytosol)
   Genes: 1598_._340_._peg_._330
Subsystem: pentose phosphate pathway (oxidative branch) I

1. S-adenosyl-L-methionine:S-adenosyl-L-methionine 3-amino-3-carboxypropyltransferase, EC 2.5.1.43
   3 S-Adenosyl-L-methionine ⇌ 4 H+ + 3 5-Methylthioadenosine + Nicotianamine  (cytosol)
   Genes: 1598_._340_._peg_._355
Subsystem: 2'-deoxymugineic acid phytosiderophore biosynthesis

1. D-Arabinonate hydro-lyase, EC 4.2.1.5
   D-Arabinonate ⇌ H2O + 2-Dehydro-3-deoxy-D-xylonate  (cytosol)
   Genes: 1598_._340_._peg_._1878
Subsystem: superpathway of pentose and pentitol degradation

1. UDP-N-acetyl-D-glucosamine:undecaprenyl-phosphate N-acetyl-D-glucosamine phosphotransferase, EC 2.7.8.33
   UDP-N-acetylglucosamine + Undecaprenylphosphate → UMP + Undecaprenyl diphospho N-acetyl-glucosamine  (cytosol)
Subsystem: enterobacterial common antigen biosynthesis

1. UDP-N-acetyl-D-mannosamine:N-acetyl-beta-D-glucosaminyldiphosphoundecaprenol beta-1,4-N-acetylmannosaminyltransferase, EC 2.4.1.187
   UDP-N-acetyl-D-mannosamine + Undecaprenyl diphospho N-acetyl-glucosamine → UDP + N-Acetyl-beta-D-mannosaminyl-1,4-N-acetyl-D- glucosaminyldiphosphoundecaprenol  (cytosol)
Subsystem: poly(ribitol phosphate) wall teichoic acid biosynthesis I (B. subtilis)

1. (S)-3-methyl-2-oxopentanoate:NAD+ 2-oxidoreductase (CoA-methylbutanoylating), EC 1.2.1.-, 1.2.1.25
   NAD + CoA + 3MOP → NADH + CO2 + 2-Methylbutyryl-CoA  (cytosol)
Subsystem: L-isoleucine degradation I

1. L-Isoleucine:NAD+ oxidoreductase(deaminating), EC 1.4.1.9
   H2O + NAD + L-Isoleucine → NADH + NH3 + H+ + 3MOP  (cytosol)
Subsystem: Valine, leucine and isoleucine biosynthesis